Fatty acid biosynthesis in Bibersteinia trehalosi USDA-ARS-USMARC-192
Subsystem of Path2Models BMID000000142246, a genome-scale metabolic model of Bibersteinia trehalosi USDA-ARS-USMARC-192. It holds 43 reactions and 17 genes.
The model assigns no subsystems; reactions are grouped by the KEGG pathway of their KEGG reaction, so a group may be only a fragment of its pathway. Arrows are two-way because the pipeline did not curate directions.

reaction | equation | compartment | EC | gene rule | PMID
MNXR1835_i: Hexadecanoyl-[acyl-carrier protein]:malonyl-CoA C-acyltransferase(decarboxylating, oxoacyl- and enoyl-reducing) | H(+) + NADH(2-) + trans-Hexadec-2-enoyl-[acp] <=> NAD(+) + palmitoyl-[acyl-carrier protein] | intracellular | 1.3.1.9, 2.3.1.86 | WQG_440 or WQG_10900 | -
MNXR36453_i: R07762 | CO(2) + 3-Oxostearoyl-[acp] + holo-[acyl-carrier protein] <=> carboxyacetyl-[acyl-carrier protein] + palmitoyl-[acyl-carrier protein] | intracellular | 2.3.1.179, 2.3.1.199, 2.3.1.41 | WQG_21980 or WQG_19220 or WQG_22010 | -
MNXR1836_i: Hexadecanoyl-[acyl-carrier protein:malonyl-CoA C-acyltransferase(decarboxylating, oxoacyl- and enoyl-reducing and thioester-hydrolysing) | H(+) + trans-Hexadec-2-enoyl-[acp] + NADPH <=> NADP(+) + palmitoyl-[acyl-carrier protein] | intracellular | 1.3.1.10, 2.3.1.85 | WQG_10900 or WQG_440 | -
MNXR192_i: R07763 | H(+) + 3-Oxostearoyl-[acp] + NADPH <=> 3-Hydroxyoctadecanoyl-[acp] + NADP(+) | intracellular | 1.1.1.100 | WQG_21990 or WQG_3910 | -
MNXR148_i: R07764 | H2O + (2E)-Octadecenoyl-[acp] <=> 3-Hydroxyoctadecanoyl-[acp] | intracellular | 4.2.1.134 | WQG_14550 | -
MNXR190_i: (3R)-3-Hydroxypalmitoyl-[acyl-carrier-protein]:NADP+ oxidoreductase | H(+) + 3-oxopalmitoyl-[acyl-carrier protein] + NADPH <=> (3R)-3-Hydroxypalmitoyl-[acyl-carrier protein] + NADP(+) | intracellular | 1.1.1.100, 2.3.1.85, 2.3.1.86 | WQG_21990 or WQG_3910 | -
MNXR146_i: (3R)-3-Hydroxypalmitoyl-[acyl-carrier-protein] hydro-lyase | H2O + trans-Hexadec-2-enoyl-[acp] <=> (3R)-3-Hydroxypalmitoyl-[acyl-carrier protein] | intracellular | 2.3.1.85, 2.3.1.86, 4.2.1.59, 4.2.1.61 | WQG_14550 or WQG_2250 | -
MNXR188_i: (3R)-3-Hydroxytetradecanoyl-[acyl-carrier-protein]:NADP+ oxidoreductase | H(+) + 3-Oxotetradecanoyl-[acp] + NADPH <=> (3R)-3-Hydroxytetradecanoyl-[acyl-carrier protein] + NADP(+) | intracellular | 1.1.1.100, 2.3.1.85, 2.3.1.86 | WQG_21990 or WQG_3910 | -
MNXR144_i: (3R)-3-Hydroxypalmitoyl-[acyl-carrier-protein] hydro-lyase | H2O + trans-Tetradec-2-enoyl-[acp] <=> (3R)-3-Hydroxytetradecanoyl-[acyl-carrier protein] | intracellular | 2.3.1.85, 2.3.1.86, 4.2.1.59, 4.2.1.61 | WQG_14550 or WQG_2250 | -
MNXR186_i: (3R)-3-Hydroxydodecanoyl-[acyl-carrier-protein]:NADP+ oxidoreductase | H(+) + 3-Oxododecanoyl-[acp] + NADPH <=> (R)-3-Hydroxydodecanoyl-[acp] + NADP(+) | intracellular | 1.1.1.100, 2.3.1.85, 2.3.1.86 | WQG_21990 or WQG_3910 | -
MNXR142_i: (3R)-3-Hydroxybutanoyl-[acyl-carrier-protein] hydro-lyase | H2O + trans-Dodec-2-enoyl-[acp] <=> (R)-3-Hydroxydodecanoyl-[acp] | intracellular | 2.3.1.85, 2.3.1.86, 4.2.1.58, 4.2.1.59, 4.2.1.60, 4.2.1.61 | WQG_14550 or WQG_2250 | -
MNXR185_i: (3R)-3-Hydroxydecanoyl-[acyl-carrier-protein]:NADP+ oxidoreductase | H(+) + 3-Oxodecanoyl-[acp] + NADPH <=> (3R)-3-Hydroxydecanoyl-[acyl-carrier protein] + NADP(+) | intracellular | 1.1.1.100, 2.3.1.85, 2.3.1.86 | WQG_21990 or WQG_3910 | -
MNXR141_i: (3R)-3-Hydroxybutanoyl-[acyl-carrier-protein] hydro-lyase | H2O + trans-Dec-2-enoyl-[acp] <=> (3R)-3-Hydroxydecanoyl-[acyl-carrier protein] | intracellular | 2.3.1.85, 2.3.1.86, 4.2.1.58, 4.2.1.59, 4.2.1.60, 4.2.1.61 | WQG_14550 or WQG_2250 | -
MNXR196_i: (3R)-3-Hydroxyoctanoyl-[acyl-carrier-protein]:NADP+ oxidoreductase | H(+) + 3-Oxooctanoyl-[acp] + NADPH <=> (3R)-3-Hydroxyoctanoyl-[acyl-carrier protein] + NADP(+) | intracellular | 1.1.1.100, 2.3.1.85, 2.3.1.86 | WQG_21990 or WQG_3910 | -
MNXR152_i: (3R)-3-Hydroxybutanoyl-[acyl-carrier-protein] hydro-lyase | H2O + trans-Oct-2-enoyl-[acp] <=> (3R)-3-Hydroxyoctanoyl-[acyl-carrier protein] | intracellular | 2.3.1.85, 2.3.1.86, 4.2.1.58, 4.2.1.59, 4.2.1.61 | WQG_14550 or WQG_2250 | -
MNXR195_i: (3R)-3-Hydroxyhexanoyl-[acyl-carrier-protein]:NADP+ oxidoreductase | H(+) + 3-Oxohexanoyl-[acp] + NADPH <=> (R)-3-Hydroxyhexanoyl-[acp] + NADP(+) | intracellular | 1.1.1.100, 2.3.1.85, 2.3.1.86 | WQG_21990 or WQG_3910 | -
MNXR151_i: (3R)-3-Hydroxybutanoyl-[acyl-carrier-protein] hydro-lyase | H2O + trans-Hex-2-enoyl-[acp] <=> (R)-3-Hydroxyhexanoyl-[acp] | intracellular | 2.3.1.85, 2.3.1.86, 4.2.1.58, 4.2.1.59 | WQG_14550 or WQG_2250 | -
MNXR15709_i: (3R)-3-Hydroxybutanoyl-[acyl-carrier protein]:NADP+ oxidoreductase | H(+) + acetoacetyl-[acyl-carrier protein] + NADPH <=> NADP(+) + (3R)-3-Hydroxybutanoyl-[acyl-carrier protein] | intracellular | 1.1.1.100, 2.3.1.85, 2.3.1.86 | WQG_21990 or WQG_3910 | -
MNXR7646_i: (3R)-3-Hydroxybutanoyl-[acyl-carrier-protein] hydro-lyase | H2O + But-2-enoyl-[acyl-carrier protein] <=> (3R)-3-Hydroxybutanoyl-[acyl-carrier protein] | intracellular | 4.2.1.58, 4.2.1.59 | WQG_14550 or WQG_2250 | -
MNXR1832_i: Tetradecanoyl-[acyl-carrier protein]:malonyl-CoA C-acyltransferase(decarboxylating, oxoacyl- and enoyl-reducing and thioester-hydrolysing) | H(+) + trans-Tetradec-2-enoyl-[acp] + NADPH <=> NADP(+) + myristoyl-[acyl-carrier protein] | intracellular | 1.3.1.10, 2.3.1.85 | WQG_10900 or WQG_440 | -
MNXR1831_i: Tetradecanoyl-[acyl-carrier protein]:malonyl-CoA C-acyltransferase(decarboxylating, oxoacyl- and enoyl-reducing) | H(+) + NADH(2-) + trans-Tetradec-2-enoyl-[acp] <=> myristoyl-[acyl-carrier protein] + NAD(+) | intracellular | 1.3.1.9, 2.3.1.86 | WQG_440 or WQG_10900 | -
MNXR36129_i: Tetradecanoyl-[acyl-carrier protein]:malonyl-[acyl-carrier-protein] C-acyltransferase (decarboxylating) | CO(2) + 3-oxopalmitoyl-[acyl-carrier protein] + holo-[acyl-carrier protein] <=> carboxyacetyl-[acyl-carrier protein] + myristoyl-[acyl-carrier protein] | intracellular | 2.3.1.179, 2.3.1.180, 2.3.1.41, 2.3.1.85, 2.3.1.86 | WQG_21980 or WQG_19220 or WQG_22010 | -
MNXR36022_i: Acyl-[acyl-carrier-protein]:malonyl-[acyl-carrier-protein] C-acyltransferase (decarboxylating) | acetyl-[acyl-carrier protein] + carboxyacetyl-[acyl-carrier protein] <=> acetoacetyl-[acyl-carrier protein] + CO(2) + holo-[acyl-carrier protein] | intracellular | 2.3.1.179, 2.3.1.180, 2.3.1.41, 2.3.1.85, 2.3.1.86 | WQG_19160 or WQG_19220 or WQG_22010 or WQG_21980 | -
MNXR35617_i: acetyl-CoA:[acyl-carrier-protein] S-acetyltransferase | CoA + acetyl-[acyl-carrier protein] <=> acetyl-CoA(4-) + holo-[acyl-carrier protein] | intracellular | 2.3.1.179, 2.3.1.180, 2.3.1.38, 2.3.1.41, 2.3.1.85, 2.3.1.86 | WQG_19160 | -
MNXR54913_i: dodecanoyl-[acyl-carrier-protein]:malonyl-[acyl-carrier-protein] C-acyltransferase (decarboxylating) | CO(2) + 3-Oxotetradecanoyl-[acp] + holo-[acyl-carrier protein] <=> carboxyacetyl-[acyl-carrier protein] + a dodecanoyl-[acp] | intracellular | 2.3.1.179, 2.3.1.180, 2.3.1.41, 2.3.1.85, 2.3.1.86 | WQG_21980 or WQG_19220 or WQG_22010 | -
MNXR55308_i: Dodecanoyl-[acyl-carrier protein]:malonyl-CoA C-acyltransferase(decarboxylating, oxoacyl- and enoyl-reducing) | H(+) + NADH(2-) + trans-Dodec-2-enoyl-[acp] <=> a dodecanoyl-[acp] + NAD(+) | intracellular | 1.3.1.9, 2.3.1.86 | WQG_440 or WQG_10900 | -
MNXR55309_i: Dodecanoyl-[acyl-carrier protein]: malonyl-CoA C-acyltransferase(decarboxylating, oxoacyl- and enoyl-reducing and thioester-hydrolysing) | H(+) + trans-Dodec-2-enoyl-[acp] + NADPH <=> NADP(+) + a dodecanoyl-[acp] | intracellular | 1.3.1.10, 2.3.1.85 | WQG_10900 or WQG_440 | -
MNXR1826_i: Decanoyl-[acyl-carrier protein]:malonyl-CoA C-acyltransferase(decarboxylating, oxoacyl- and enoyl-reducing and thioester-hydrolysing) | H(+) + trans-Dec-2-enoyl-[acp] + NADPH <=> decanoyl-[acyl-carrier protein] + NADP(+) | intracellular | 1.3.1.10, 2.3.1.85 | WQG_10900 or WQG_440 | -
MNXR1825_i: Decanoyl-[acyl-carrier protein]:malonyl-CoA C-acyltransferase(decarboxylating, oxoacyl- and enoyl-reducing) | H(+) + NADH(2-) + trans-Dec-2-enoyl-[acp] <=> decanoyl-[acyl-carrier protein] + NAD(+) | intracellular | 1.3.1.9, 2.3.1.86 | WQG_440 or WQG_10900 | -
MNXR36128_i: Decanoyl-[acyl-carrier protein]:malonyl-[acyl-carrier-protein] C-acyltransferase (decarboxylating) | CO(2) + 3-Oxododecanoyl-[acp] + holo-[acyl-carrier protein] <=> decanoyl-[acyl-carrier protein] + carboxyacetyl-[acyl-carrier protein] | intracellular | 2.3.1.179, 2.3.1.180, 2.3.1.41, 2.3.1.85, 2.3.1.86 | WQG_21980 or WQG_19220 or WQG_22010 | -
MNXR36127_i: Octanoyl-[acyl-carrier protein]:malonyl-[acyl-carrier-protein] C-acyltransferase (decarboxylating) | CO(2) + 3-Oxodecanoyl-[acp] + holo-[acyl-carrier protein] <=> carboxyacetyl-[acyl-carrier protein] + octanoyl-[acyl-carrier protein] | intracellular | 2.3.1.179, 2.3.1.180, 2.3.1.41, 2.3.1.85, 2.3.1.86 | WQG_21980 or WQG_19220 or WQG_22010 | -
MNXR36126_i: hexanoyl-[acyl-carrier protein]:malonyl-[acyl-carrier-protein] C-acyltransferase (decarboxylating) | CO(2) + 3-Oxooctanoyl-[acp] + holo-[acyl-carrier protein] <=> carboxyacetyl-[acyl-carrier protein] + Hexanoyl-[acp] | intracellular | 2.3.1.179, 2.3.1.180, 2.3.1.41, 2.3.1.85, 2.3.1.86 | WQG_21980 or WQG_19220 or WQG_22010 | -
MNXR1845_i: Hexanoyl-[acyl-carrier protein]:malonyl-CoA C-acyltransferase(decarboxylating, oxoacyl- and enoyl-reducing) | H(+) + NADH(2-) + trans-Hex-2-enoyl-[acp] <=> Hexanoyl-[acp] + NAD(+) | intracellular | 1.3.1.9, 2.3.1.86 | WQG_440 or WQG_10900 | -
MNXR1846_i: Hexanoyl-[acyl-carrier protein]:oxoacyl- and enoyl-reducing and thioester-hydrolysing) | H(+) + trans-Hex-2-enoyl-[acp] + NADPH <=> Hexanoyl-[acp] + NADP(+) | intracellular | 1.3.1.10, 2.3.1.85 | WQG_10900 or WQG_440 | -
MNXR1848_i: Octanoyl-[acyl-carrier protein]:malonyl-CoA C-acyltransferase(decarboxylating, oxoacyl- and enoyl-reducing and thioester-hydrolysing) | H(+) + trans-Oct-2-enoyl-[acp] + NADPH <=> NADP(+) + octanoyl-[acyl-carrier protein] | intracellular | 1.3.1.10, 2.3.1.85 | WQG_10900 or WQG_440 | -
MNXR1844_i: Butyryl-[acyl-carrier protein]:malonyl-CoA C-acyltransferase(decarboxylating, oxoacyl- and enoyl-reducing and thioester-hydrolysing) | H(+) + But-2-enoyl-[acyl-carrier protein] + NADPH <=> Butyryl-[acp] + NADP(+) | intracellular | 1.3.1.10 | WQG_10900 or WQG_440 | -
MNXR1843_i: Butyryl-[acyl-carrier protein]:malonyl-CoA C-acyltransferase(decarboxylating, oxoacyl- and enoyl-reducing) | H(+) + NADH(2-) + But-2-enoyl-[acyl-carrier protein] <=> Butyryl-[acp] + NAD(+) | intracellular | 1.3.1.9, 2.3.1.86 | WQG_440 or WQG_10900 | -
MNXR36125_i: butyryl-[acyl-carrier protein]:malonyl-[acyl-carrier-protein] C-acyltransferase (decarboxylating) | CO(2) + 3-Oxohexanoyl-[acp] + holo-[acyl-carrier protein] <=> carboxyacetyl-[acyl-carrier protein] + Butyryl-[acp] | intracellular | 2.3.1.179, 2.3.1.180, 2.3.1.41, 2.3.1.85, 2.3.1.86 | WQG_21980 or WQG_19220 or WQG_22010 | -
MNXR35619_i: Malonyl-CoA:[acyl-carrier-protein] S-malonyltransferase | CoA + carboxyacetyl-[acyl-carrier protein] <=> malonyl-CoA(5-) + holo-[acyl-carrier protein] | intracellular | 2.3.1.0, 2.3.1.39, 2.3.1.85, 2.3.1.86 | WQG_3900 | -
MNXR358_i: Acetyl-CoA:carbon-dioxide ligase (ADP-forming) | H(+) + malonyl-CoA(5-) + ADP + phosphate <=> acetyl-CoA(4-) + ATP + bicarbonate | intracellular | 6.4.1.2 | WQG_10010 or WQG_21250 or WQG_4530 or WQG_4540 | -
MNXR1847_i: Octanoyl-[acyl-carrier protein]:malonyl-CoA C-acyltransferase(decarboxylating, oxoacyl- and enoyl-reducing) | H(+) + NADH(2-) + trans-Oct-2-enoyl-[acp] <=> NAD(+) + octanoyl-[acyl-carrier protein] | intracellular | 1.3.1.9, 2.3.1.86 | WQG_440 or WQG_10900 | -
MNXR1839_i: R07765 | H(+) + NADH(2-) + (2E)-Octadecenoyl-[acp] <=> Octadecanoyl-[acyl-carrier protein] + NAD(+) | intracellular | 1.3.1.93 | WQG_10900 or WQG_440 | -
MNXR2003_i: Palmitate:CoA ligase (AMP-forming) | diphosphate(3-) + AMP + palmitoyl-CoA <=> palmitate + CoA + ATP | intracellular | 6.2.1.12, 6.2.1.3 | WQG_14200 or WQG_21210 | -

Genes: WQG_440, WQG_10900, WQG_14550, WQG_21980, WQG_19220, WQG_22010, WQG_21990, WQG_3910, WQG_19160, WQG_2250, WQG_3900, WQG_14200, WQG_21210, WQG_10010, WQG_21250, WQG_4530, WQG_4540